One subsystem of Burkholderia cepacia R1808 (ModelSEED/ProjectNotebooks), a genome-scale metabolic model of Burkholderia cepacia: 7 reactions and 5 genes.
The model file names no subsystems; reactions are grouped by the subsystem or pathway that their identifiers have in BiGG, VMH, KEGG or MetaCyc, so a group may be only a fragment of its pathway.

reaction | equation | compartment | EC | gene rule | PMID
5-methyltetrahydrofolate:NADP+ oxidoreductase | 5-Methyltetrahydrofolate + NADP ⇌ NADPH + H+ + 5-10-Methylenetetrahydrofolate | cytosol | 1.5.1.20 | peg_2184 | -
5,10-methylenetetrahydrofolate:NADP+ oxidoreductase | NADP + 5-10-Methylenetetrahydrofolate ⇌ NADPH + 5-10-Methenyltetrahydrofolate | cytosol | 1.5.1.5 | peg_3356 | -
5,10-Methenyltetrahydrofolate 5-hydrolase(decyclizing) | H2O + 5-10-Methenyltetrahydrofolate ⇌ H+ + 10-Formyltetrahydrofolate | cytosol | 3.5.4.9 | peg_3356 | -
5-methyltetrahydrofolate:NAD+ oxidoreductase | 5-Methyltetrahydrofolate + NAD ⇌ H+ + 5-10-Methylenetetrahydrofolate + NADH | cytosol | 1.5.1.20 | peg_2184 | -
5-Formyltetrahydrofolate cyclo-ligase (ADP-forming) | 5-Formyltetrahydrofolate + ATP → Phosphate + ADP + 5-10-Methenyltetrahydrofolate | cytosol | 6.3.3.2 | peg_1041 | -
5,6,7,8-Tetrahydrofolate:NADP+ oxidoreductase | NADP + Tetrahydrofolate ⇌ NADPH + H+ + Dihydrofolate | cytosol | 1.5.1.3 | peg_3608 or peg_2528 | -
Dihydrofolate:NADP+ oxidoreductase | Dihydrofolate + NADP ⇌ Folate + NADPH + H+ | cytosol | 1.5.1.3 | peg_3608 or peg_2528 | -

Subsystem: One carbon pool by folate